Pentose phosphate pathway in Paenibacillus massiliensis 2301065 = DSM 16942
Subsystem of 1122921.3 (emmamglass/ProbioticsAndWomensHealth), a genome-scale metabolic model of Paenibacillus massiliensis 2301065 = DSM 16942. It holds 27 reactions and 51 genes.
The model file names no subsystems; reactions are grouped by the subsystem or pathway that their identifiers have in BiGG, VMH, KEGG or MetaCyc, so a group may be only a fragment of its pathway.
Gene identifiers with a prefix, such as salx:SALLE_v1c03860, appear to be sequence matches in KEGG and can belong to other species.

1. Phosphoglucomutase, EC 5.4.2.2, 5.4.2.7
   Ribose 1-phosphate <-> alpha-D-Ribose 5-phosphate  (cytosol)
   Genes: salx:SALLE_v1c03860 or pta:HPL003_04690 or pchi:PC41400_28615

2. Transketolase, EC 2.2.1.1
   D-Xylulose5-phosphate + alpha-D-Ribose 5-phosphate <-> Sedoheptulose7-phosphate + Glyceraldehyde3-phosphate  (cytosol)
   Genes: paeh:H70357_26150 or pkb:B4V02_18520 or apv:Apar_0129 or paeh:H70357_26145 or pms:KNP414_03121 or baci:B1NLA3E_07265

3. 2-Dehydro-3-Deoxy-D-Gluconate-6-Phosphate D-Glyceraldehyde-3-Phosphate-Lyase, EC 4.1.2.-, 4.1.2.14
   2-Keto-3-deoxy-6-phosphogluconate <-> Pyruvate + Glyceraldehyde3-phosphate  (cytosol)
   Genes: pxl:BS614_26875 or pcx:LPB68_08365

4. D-Fructose 6-phosphate:D-glyceraldehyde-3-phosphate glycolaldehyde transferase, EC 2.2.1.1
   D-Xylulose5-phosphate + D-Erythrose4-phosphate <-> Glyceraldehyde3-phosphate + 6-O-phosphonato-beta-D-fructofuranose  (cytosol)
   Genes: paeh:H70357_26150 or pkb:B4V02_18520 or apv:Apar_0129 or paeh:H70357_26145 or pms:KNP414_03121 or baci:B1NLA3E_07265

5. Transaldolase, EC 2.2.1.2
   Glyceraldehyde3-phosphate + Sedoheptulose7-phosphate <-> D-fructose-6-phosphate + D-Erythrose4-phosphate  (cytosol)
   Genes: paea:R70723_16375

6. 2-Deoxy-D-Ribose-5-Phosphate Acetaldehyde-Lyase (D-Glyceraldehyde-3-Phosphate-Forming), EC 4.1.2.4
   deoxyribose-5-phosphate <-> Acetaldehyde + Glyceraldehyde3-phosphate  (cytosol)
   Genes: paeq:R50912_30040

7. D-Arabino-Hex-3-Ulose-6-Phosphate Isomerase, EC 5.3.1.27
   D-arabino-6-Phospho-hex-3-ulose <-> 6-O-phosphonato-beta-D-fructofuranose  (cytosol)
   Genes: ppq:PPSQR21_049260

8. 6-phosphoglucose dehydrogenase, EC 1.1.1.49
   NADP + beta-D-Glucose 6-phosphate <-> NADPH + H+ + 6-phospho-D-glucono-1-5-lactone  (cytosol)
   Genes: ppm:PPSC2_20895 or bkw:BkAM31D_07275 or ppm:PPSC2_10645 or pxl:BS614_21805

9. 6-Phosphogluconolactonase, EC 3.1.1.31
   6-phospho-D-glucono-1-5-lactone + H2O <-> H+ + 6-Phospho-D-gluconate  (cytosol)
   Genes: paih:ASL14_00680 or scc:Spico_0154 or pta:HPL003_10005

10. Phosphogluconate Dehydrogenase (Decarboxylating), EC 1.1.1.351, 1.1.1.44
   6-Phospho-D-gluconate + NADP <-> D-Ribulose5-phosphate + NADPH + CO2  (cytosol)
   Genes: bfx:BC359_19725 or pbk:Back11_15590 or mkr:MKOR_00050 or pkb:B4V02_09415 or snu:SPNA45_01674

11. D-Arabino-Hex-3-Ulose-6-Phosphate Formaldehyde-Lyase (D-Ribulose-5-Phosphate-Forming), EC 4.1.2.43
   Formaldehyde + D-Ribulose5-phosphate <-> D-arabino-6-Phospho-hex-3-ulose  (cytosol)
   Genes: tim:GMBLW1_21350 or pkb:B4V02_00905

12. Erythrose-4-Phosphate Epimerase, EC 5.1.3.1
   D-Ribulose5-phosphate <-> D-Xylulose5-phosphate  (cytosol)
   Genes: ppol:X809_31795

13. 5-phosphoribose isomerase, EC 5.3.1.6
   ribose-5-phosphate <-> D-Ribulose5-phosphate  (cytosol)
   Genes: dfg:B0537_15720 or pkb:B4V02_15750

14. 6-phospho-D-gluconate:NADP+ 2-oxidoreductase, EC 1.1.1.43
   NADP + 6-Phospho-D-gluconate <-> 6-Phospho-2-dehydro-D-gluconate + NADPH + H+  (cytosol)
   Genes: svc:STVA_44280

15. 6-Phospho-2-dehydro-D-gluconate:NAD+ 2-oxidoreductase, EC 1.1.1.43
   NAD + 6-Phospho-D-gluconate <-> 6-Phospho-2-dehydro-D-gluconate + NADH + H+  (cytosol)
   Genes: svc:STVA_44280

16. Gluconokinase, EC 2.7.1.12
   ATP + GLCN <-> ADP + H+ + 6-Phospho-D-gluconate  (cytosol)
   Genes: ppeo:ABE82_02330

17. Ribokinase, EC 2.7.1.15
   D-Ribose + ATP <-> ADP + H+ + ribose-5-phosphate  (cytosol)
   Genes: ect:ECIAI39_4374 or pmr:PMI1528 or pvl:AOB99_08105 or pxl:BS614_03530 or mbj:KQ51_01759 or dfn:CVE23_20655 or pxl:BS614_18465

18. 5-phosphoribose pyrophosphorylase, EC 2.7.6.1
   ribose-5-phosphate + ATP <-> AMP + H+ + PRPP  (cytosol)
   Genes: pxl:BS614_03830 or ppy:PPE_00037

19. ATP:(R)-glycerate 2-phosphotransferase, EC 2.7.1.-, 2.7.1.165, 2.7.1.31
   ATP + Glycerate <-> ADP + H+ + 2-Phospho-D-glycerate  (cytosol)
   Genes: pta:HPL003_06910

20. ATP:2-dehydro-3-deoxy-D-gluconate 6-phosphotransferase, EC 2.7.1.45
   ATP + 2-keto-3-deoxygluconate <-> 2-Dehydro-3-deoxy-D-galactonate 6-phosphate + ADP + H+  (cytosol)
   Genes: pcx:LPB68_08370

21. D-glucose:ubiquinone oxidoreductase, EC 1.1.5.2
   Q + ALPHA-D-GLUCOSE <-> Gluconolactone + QH2  (cytosol)
   Genes: tth:TT_C0202

22. D-Glucono-1,5-lactone lactonohydrolase, EC 3.1.1.17
   Gluconolactone + H2O <-> GLCN + H+  (cytosol)
   Genes: hhy:Halhy_0725 or gmr:GmarT_39380 or psl:Psta_4204

23. D-Gluconate:(acceptor) 2-oxidoreductase, EC 1.1.99.3
   FAD + GLCN <-> 2-Dehydro-D-gluconate + FADH2  (cytosol)
   Genes: vil:CFK37_17025

24. beta-D-Glucose:NADP+ 1-oxoreductase, EC 1.1.1.119, 1.1.1.47
   NADP + beta-D-Glucose <-> NADPH + H+ + Gluconolactone  (cytosol)
   Genes: pri:PRIO_3737 or add:HUW48_19375

25. beta-D-Glucose:NAD+ 1-oxoreductase, EC 1.1.1.118, 1.1.1.47
   NAD + beta-D-Glucose <-> NADH + H+ + Gluconolactone  (cytosol)
   Genes: pri:PRIO_3737 or add:HUW48_19375

26. 2-Deoxy-D-ribose 1-phosphate 1,5-phosphomutase, EC 5.4.2.7
   deoxyribose-1-phosphate <-> deoxyribose-5-phosphate  (cytosol)
   Genes: pchi:PC41400_28615

27. Deoxyribokinase, EC 2.7.1.15
   deoxyribose-5-phosphate + ADP + H+ <-> Thyminose + ATP  (cytosol)
   Genes: ect:ECIAI39_4374 or pmr:PMI1528 or pvl:AOB99_08105 or pxl:BS614_03530 or mbj:KQ51_01759 or dfn:CVE23_20655 or pxl:BS614_18465